Cardiolipin Biosynthesis CL(i-12:0/a-17:0/i-12:0/a-13:0)[rac] (SMP0595863)

Organism: Rattus norvegicus
Category: Metabolite Pathway / Metabolic
Propagated by homology from SMP0367226

Summary:
Cardiolipin (CL) is an important component of the inner mitochondrial membrane where it constitutes about 20% of the total lipid composition. It is essential for the optimal function of numerous enzymes that are involved in mitochondrial energy metabolism (Wikipedia). Cardiolipin biosynthesis occurs mainly in the mitochondria, but there also exists an alternative synthesis route for CDP-diacylglycerol that takes place in the endoplasmic reticulum. This second route may supplement this pathway. All membrane-localized enzymes are coloured dark green in the image. First, dihydroxyacetone phosphate (or glycerone phosphate) from glycolysis is used by the cytosolic enzyme glycerol-3-phosphate dehydrogenase [NAD(+)] to synthesize sn-glycerol 3-phosphate. Second, the mitochondrial outer membrane enzyme glycerol-3-phosphate acyltransferase esterifies an acyl-group to the sn-1 position of sn-glycerol 3-phosphate to form 1-acyl-sn-glycerol 3-phosphate (lysophosphatidic acid or LPA). Third, the enzyme 1-acyl-sn-glycerol-3-phosphate acyltransferase converts LPA into phosphatidic acid (PA or 1,2-diacyl-sn-glycerol 3-phosphate) by esterifying an acyl-group to the sn-2 position of the glycerol backbone. PA is then transferred to the inner mitochondrial membrane to continue cardiolipin synthesis. Fourth, magnesium-dependent phosphatidate cytidylyltransferase catalyzes the conversion of PA into CDP-diacylglycerol. Fifth, CDP-diacylglycerol--glycerol-3-phosphate 3-phosphatidyltransferase synthesizes phosphatidylglycerophosphate (PGP). Sixth, phosphatidylglycerophosphatase and protein-tyrosine phosphatase dephosphorylates PGP to form phosphatidylglycerol (PG). Last, cardiolipin synthase catalyzes the synthesis of cardiolipin by transferring a phosphatidyl group from a second CDP-diacylglycerol to PG. It requires a divalent metal cation cofactor.

References:
PMID 15057822, PMID 22673903, PMID 15489334, PMID 15632090